Chalmers_halov2 (helloftroy/PhD-Programs): queuosine biosynthesis
Organism: an organism or community that the file does not name
4 reactions and 4 genes.
The model file names no subsystems; reactions are grouped by the subsystem or pathway that their identifiers have in BiGG, VMH, KEGG or MetaCyc, so a group may be only a fragment of its pathway.

- 7-cyano-7-carbaguanine + 2 NADPH + 3 H+ → 7-aminomethyl-7-deazaguanine + 2 NADP+ in the cytosol. 7-cyano-7-deazaguanine reductase, encoded by TD01GL001134.
- 7-aminomethyl-7-deazaguanine + 16S rRNA guanine → Guanine + a 7-aminomethyl-7-deazaguanine at position 34 of a tRNA containing GUN anticodon in the cytosol. preQ1 tRNA-ribosyltransferase;tRNA-guanine transglycosylase, encoded by TD01GL000671.
- S-Adenosyl-L-methionine + a 7-aminomethyl-7-deazaguanine at position 34 of a tRNA containing GUN anticodon → Adenine + L-Methionine + H+ + a tRNA epoxyqueuosine in the cytosol. tRNA preQ134 S-adenosylmethionine ribosyltransferase-isomerase;S-adenosylmethionine--tRNA ribosyltransferase-isomerase, encoded by TD01GL000672.
- A(H2) + a tRNA epoxyqueuosine → an oxidized electron carrier + H2O + a queuosine34 in tRNA in the cytosol. epoxyqueuosine reductase, encoded by TD01GL002382.